Polycyclic aromatic hydrocarbon degradation in Lactobacillus delbrueckii subsp. bulgaricus (strain ATCC 11842 / DSM 20081)
Subsystem of Path2Models BMID000000142033, a genome-scale metabolic model of Lactobacillus delbrueckii subsp. bulgaricus (strain ATCC 11842 / DSM 20081). It holds 3 reactions and 2 genes.
The model assigns no subsystems; reactions are grouped by the KEGG pathway of their KEGG reaction, so a group may be only a fragment of its pathway. Arrows are two-way because the pipeline did not curate directions.

reaction | equation | compartment | EC | gene rule | PMID
R05657 | 1-phenanthrol + CH3-R <=> L-argininium(1+) + 1-methoxyphenanthrene | intracellular | 2.1.1.- | Ldb0561 or Ldb0930 | -
R09180 | CH3-R + 1-Hydroxy-6-methoxypyrene <=> 1,6-Dimethoxypyrene + L-argininium(1+) | intracellular | 2.1.1.- | Ldb0561 or Ldb0930 | -
R09177 | H(+) + S-adenosyl-L-homocysteine + 1-Methoxypyrene <=> S-adenosyl-L-methionine + 1-Hydroxypyrene | intracellular | 2.1.1.- | Ldb0561 or Ldb0930 | -